nvulgaris (SophiaSantos/DesignOptimizationMicrobialCommunities): Glutathione metabolism
Organism: an organism or community that the file does not name
9 reactions.
The model file names no subsystems; reactions are grouped by the subsystem or pathway that their identifiers have in BiGG, VMH, KEGG or MetaCyc, so a group may be only a fragment of its pathway.

1. Isocitrate+NADP+<=>2-Oxoglutarate+CO2+NADPH+H+
   nadp NADP+ + icit Isocitrate <-> nadph NADPH + co2 CO2 + h H+ + akg 2-Oxoglutarate  (CYTOPLASMIC)

2. Trypanothione+Tryparedoxindisulfide<=>Trypanothionedisulfide+Tryparedoxin+2H+
   C02090 Trypanothione + C16664_Tryparedoxin disulfide_null <-> C03170_Trypanothione disulfide_C27H47N9O10S2 + C16663 Tryparedoxin null + 2 h H+  (CYTOPLASMIC)

3. 2'-Deoxyribonucleosidediphosphate+Trypanothionedisulfide+H2O<=>Ribonucleosidediphosphate+Trypanothione
   C03170_Trypanothione disulfide_C27H47N9O10S2 + C04232_2-Deoxyribonucleoside diphosphate_C5H11O9P2R + H2O <-> C03723_Ribonucleoside diphosphate_C5H11O10P2R + C02090 Trypanothione  (CYTOPLASMIC)

4. Trypanothione+ROOH<=>Trypanothionedisulfide+H2O+ROH
   C15498 ROOH + C02090 Trypanothione <-> C03170_Trypanothione disulfide_C27H47N9O10S2 + C01335 ROH HOR + H2O  (CYTOPLASMIC)

5. Tryparedoxin+ROOH+2H+<=>Tryparedoxindisulfide+H2O+ROH
   C15498 ROOH + C16663 Tryparedoxin null + 2 h H+ <-> C16664_Tryparedoxin disulfide_null + C01335 ROH HOR + H2O  (CYTOPLASMIC)

6. 2'-Deoxyribonucleosidediphosphate+Tryparedoxindisulfide+H2O<=>Ribonucleosidediphosphate+Tryparedoxin+2H+
   C04232_2-Deoxyribonucleoside diphosphate_C5H11O9P2R + C16664_Tryparedoxin disulfide_null + H2O <-> C03723_Ribonucleoside diphosphate_C5H11O10P2R + C16663 Tryparedoxin null + 2 h H+  (CYTOPLASMIC)

7. Trypanothione+Dehydroascorbate<=>Trypanothionedisulfide+Ascorbate
   C02090 Trypanothione + dhdascb Dehydroascorbate <-> C03170_Trypanothione disulfide_C27H47N9O10S2 + ascb L Ascorbate  (CYTOPLASMIC)

8. ATP+L-Glutamate+L-Cysteine=>ADP+Orthophosphate+gamma-L-Glutamyl-L-cysteine
   cys L L-Cysteine + atp ATP + glu L L-Glutamate -> adp ADP + glucys gamma-L-Glutamyl-L-cysteine + pi Orthophosphate  (CYTOPLASMIC)

9. ATP+gamma-L-Glutamyl-L-cysteine+Glycine=>ADP+Orthophosphate+Glutathione
   gly Glycine + glucys gamma-L-Glutamyl-L-cysteine + atp ATP -> adp ADP + pi Orthophosphate + gthrd Glutathione  (CYTOPLASMIC)